One subsystem of 1520815.0 (lanl/friendlyNets), a genome-scale metabolic model of Ruminococcaceae bacterium D5: 8 reactions and 6 genes.
The model file names no subsystems; reactions are grouped by the subsystem or pathway that their identifiers have in BiGG, VMH, KEGG or MetaCyc, so a group may be only a fragment of its pathway.

1. ATP:thiamine diphosphotransferase, EC 2.7.6.2
   Thiamin + ATP -> TPP + AMP + H+  (cytosol)
   Genes: SFI88047.1

2. Thiamin hydrolase, EC 3.5.99.2
   H2O + Thiamin -> 4-Methyl-5--2-hydroxyethyl-thiazole + H+ + Toxopyrimidine  (cytosol)
   Genes: SFJ31061.1

3. ATP:4-amino-5-hydroxymethyl-2-methylpyrimidine 5-phosphotransferase, EC 2.7.1.49
   Toxopyrimidine + ATP -> 4-Amino-5-phosphomethyl-2-methylpyrimidine + ADP + H+  (cytosol)
   Genes: SFJ30844.1

4. ATP:4-amino-2-methyl-5-phosphomethylpyrimidine phosphotransferase, EC 2.7.4.7
   ATP + H+ + 4-Amino-5-phosphomethyl-2-methylpyrimidine -> ADP + 4-Amino-2-methyl-5-diphosphomethylpyrimidine  (cytosol)
   Genes: SFJ30844.1

5. 2-methyl-4-amino-5-hydroxymethylpyrimidine-diphosphate:4-methyl-5-(2-phosphoethyl)-thiazole 2-methyl-4-aminopyridine-5-methenyltransferase, EC 2.5.1.3
   4-Methyl-5--2-phosphoethyl-thiazole + 4-Amino-2-methyl-5-diphosphomethylpyrimidine -> Thiamine phosphate + PPi  (cytosol)
   Genes: SFJ30988.1

6. thiamine-phosphate diphosphorylase, EC 2.5.1.3
   2-(2-Carboxy-4-methylthiazol-5-yl)ethyl phosphate + 2 H+ + 4-Amino-2-methyl-5-diphosphomethylpyrimidine -> CO2 + PPi + Thiamine phosphate  (cytosol)
   Genes: SFJ30988.1

7. ATP:4-methyl-5-(2-hydroxyethyl)-thiazole 2-phosphotransferase, EC 2.7.1.50
   ATP + 4-Methyl-5--2-hydroxyethyl-thiazole -> ADP + H+ + 4-Methyl-5--2-phosphoethyl-thiazole  (cytosol)
   Genes: SFJ30953.1

8. 1-Deoxy-D-xylulose-5-phosphate pyruvate-lyase (carboxylating), EC 2.2.1.7
   Pyruvate + H+ + Glyceraldehyde3-phosphate -> CO2 + 1-deoxy-D-xylulose5-phosphate  (cytosol)
   Genes: SFJ06504.1

Genes: SFJ30988.1, SFJ30844.1, SFI88047.1, SFJ31061.1, SFJ06504.1, SFJ30953.1

Subsystem: Thiamine metabolism